AGORA2 Streptococcus sanguinis SK340: Glyoxylate and dicarboxylate metabolism
Organism: Streptococcus sanguinis SK340
4 reactions and 6 genes.

reaction | equation | compartment | EC | gene rule | PMID
EMGL: 3-Ethylmalate glyoxylate-lyase (CoA-butanoylating) | 3-Ethylmalate + Coenzyme A + proton <-> Butanoyl-CoA + glyoxylate + Water | cytosol | - | WP_002925610.1 or WP_002926042.1 | -
GLYCK2: Glycerate Kinase | ATP + D-glycerate -> D-Glycerate 2-phosphate + ADP + proton | cytosol | 2.7.1.165, 2.7.1.31 | HMPREF9387_RS06595 | -
HPYRI: hydroxypyruvate isomerase | 3-hydroxypyruvate <-> 2-Hydroxy-3-oxopropanoate | cytosol | 5.3.1.22 | WP_032908103.1 | -
PGLYCP: Phosphoglycolate Phosphatase | 2-phosphonatoglycolate(3-) + Water -> glycolate + hydrogenphosphate | cytosol | 3.1.3.18 | WP_002927396.1 or HMPREF9387_RS11285 | -